m9-EX_fru_e:10.0Context_Model (extrevaro/e-merlin): Membrane Lipid Metabolism
Organism: Escherichia coli str. K-12 substr. MG1655
39 reactions and 13 genes.
The model file names no subsystems; reactions are grouped by the subsystem or pathway that their identifiers have in BiGG, VMH, KEGG or MetaCyc, so a group may be only a fragment of its pathway.

- 3-Oxooctadecanoyl-CoA + Coenzyme A <=> Acetyl-CoA + Palmitoyl-CoA (n-C16:0CoA) in the cytosol. Acetyl-CoA acyltransferase (hexadecanoyl-CoA), (r), encoded by fadI or fadA.
- 2 Acetyl-CoA <=> Acetoacetyl-CoA + Coenzyme A in the cytosol. Acetyl-CoA C-acetyltransferase (EC 2.3.1.9), encoded by atoB or fadI or fadA.
- Acetoacetyl-CoA + H+ + Nicotinamide adenine dinucleotide - reduced <=> (S)-3-Hydroxybutanoyl-CoA + Nicotinamide adenine dinucleotide in the cytosol. 3-hydroxyacyl-CoA dehydrogenase (acetoacetyl-CoA) (EC 1.1.1.35), encoded by fadJ or fadB.
- (S)-3-Hydroxybutanoyl-CoA <=> Crotonoyl-CoA + H2O in the cytosol. 3-hydroxyacyl-CoA dehydratase (3-hydroxybutanoyl-CoA) (EC 4.2.1.150, 4.2.1.17, 4.2.1.55), encoded by fadJ or fadB.
- Flavin adenine dinucleotide oxidized + Butanoyl-CoA <=> Flavin adenine dinucleotide reduced + Crotonoyl-CoA in the cytosol. Acyl-CoA dehydrogenase (butanoyl-CoA) (EC 1.3.3.6, 1.3.8.1, 1.3.8.7), encoded by fadE.
- Acetyl-CoA + Butanoyl-CoA <=> 3-Oxohexanoyl-CoA + Coenzyme A in the cytosol. Acetyl-CoA C-acyltransferase (butanoyl-CoA) (r) (EC 2.3.1.16, 2.3.1.9), encoded by fadI or fadA.
- 3-Oxohexanoyl-CoA + H+ + Nicotinamide adenine dinucleotide - reduced <=> (S)-3-Hydroxyhexanoyl-CoA + Nicotinamide adenine dinucleotide in the cytosol. 3-hydroxyacyl-CoA dehydrogenase (3-oxohexanoyl-CoA) (EC 1.1.1.211, 1.1.1.35), encoded by fadJ or fadB.
- (S)-3-Hydroxyhexanoyl-CoA <=> H2O + Trans-Hex-2-enoyl-CoA in the cytosol. 3-hydroxyacyl-CoA dehydratase (3-hydroxyhexanoyl-CoA) (EC 4.2.1.17, 4.2.1.74), encoded by fadJ or fadB.
- Flavin adenine dinucleotide oxidized + Hexanoyl-CoA (n-C6:0CoA) <=> Flavin adenine dinucleotide reduced + Trans-Hex-2-enoyl-CoA in the cytosol. Acyl-CoA dehydrogenase (hexanoyl-CoA) (EC 1.3.99.3), encoded by fadE.
- Acetyl-CoA + Hexanoyl-CoA (n-C6:0CoA) <=> 3-Oxooctanoyl-CoA + Coenzyme A in the cytosol. Acetyl-CoA C-acyltransferase (hexanoyl-CoA) (r) (EC 2.3.1.9), encoded by fadI or fadA.
- 3-Oxooctanoyl-CoA + H+ + Nicotinamide adenine dinucleotide - reduced <=> (S)-3-Hydroxyoctanoyl-CoA + Nicotinamide adenine dinucleotide in the cytosol. 3-hydroxyacyl-CoA dehydrogenase (3-oxooctanoyl-CoA) (EC 1.1.1.211, 1.1.1.35), encoded by fadJ or fadB.
- (S)-3-Hydroxyoctanoyl-CoA <=> H2O + Trans-Oct-2-enoyl-CoA in the cytosol. 3-hydroxyacyl-CoA dehydratase (3-hydroxyoctanoyl-CoA) (EC 4.2.1.17, 4.2.1.74), encoded by fadJ or fadB.
- Flavin adenine dinucleotide oxidized + Octanoyl-CoA (n-C8:0CoA) <=> Flavin adenine dinucleotide reduced + Trans-Oct-2-enoyl-CoA in the cytosol. Acyl-CoA dehydrogenase (octanoyl-CoA) (EC 1.3.3.6, 1.3.8.7, 1.3.8.8), encoded by fadE.
- Acetyl-CoA + Octanoyl-CoA (n-C8:0CoA) <=> 3-Oxodecanoyl-CoA + Coenzyme A in the cytosol. Acetyl-CoA C-acyltransferase (octanoyl-CoA) (r) (EC 2.3.1.16, 2.3.1.9), encoded by fadI or fadA.
- 3-Oxodecanoyl-CoA + H+ + Nicotinamide adenine dinucleotide - reduced <=> (S)-3-Hydroxydecanoyl-CoA + Nicotinamide adenine dinucleotide in the cytosol. 3-hydroxyacyl-CoA dehydrogenase (3-oxodecanoyl-CoA) (EC 1.1.1.211, 1.1.1.35), encoded by fadJ or fadB.
- (S)-3-Hydroxydecanoyl-CoA <=> Trans-Dec-2-enoyl-CoA + H2O in the cytosol. 3-hydroxyacyl-CoA dehydratase (3-hydroxydecanoyl-CoA) (EC 4.2.1.17, 4.2.1.74), encoded by fadJ or fadB.
- Flavin adenine dinucleotide oxidized + Decanoyl-CoA (n-C10:0CoA) <=> Flavin adenine dinucleotide reduced + Trans-Dec-2-enoyl-CoA in the cytosol. Acyl-CoA dehydrogenase (decanoyl-CoA) (EC 1.3.99.3), encoded by fadE.
- Acetyl-CoA + Decanoyl-CoA (n-C10:0CoA) <=> 3-Oxododecanoyl-CoA + Coenzyme A in the cytosol. Acetyl-CoA C-acyltransferase (decanoyl-CoA) (r) (EC 2.3.1.9), encoded by fadI or fadA.
- 3-Oxododecanoyl-CoA + H+ + Nicotinamide adenine dinucleotide - reduced <=> (S)-3-Hydroxydodecanoyl-CoA + Nicotinamide adenine dinucleotide in the cytosol. 3-hydroxyacyl-CoA dehydrogenase (3-oxododecanoyl-CoA) (EC 1.1.1.211, 1.1.1.35), encoded by fadJ or fadB.
- (S)-3-Hydroxydodecanoyl-CoA <=> Trans-Dodec-2-enoyl-CoA + H2O in the cytosol. 3-hydroxyacyl-CoA dehydratase (3-hydroxydodecanoyl-CoA) (EC 4.2.1.17, 4.2.1.74), encoded by fadJ or fadB.
- Flavin adenine dinucleotide oxidized + Dodecanoyl-CoA (n-C12:0CoA) <=> Flavin adenine dinucleotide reduced + Trans-Dodec-2-enoyl-CoA in the cytosol. Acyl-CoA dehydrogenase (dodecanoyl-CoA) (EC 1.3.3.6, 1.3.8.7, 1.3.8.8), encoded by fadE.
- Acetyl-CoA + Dodecanoyl-CoA (n-C12:0CoA) <=> 3-Oxotetradecanoyl-CoA + Coenzyme A in the cytosol. Acetyl-CoA C-acyltransferase (dodecanoyl-CoA) (r) (EC 2.3.1.16, 2.3.1.9), encoded by fadI or fadA.
- 3-Oxotetradecanoyl-CoA + H+ + Nicotinamide adenine dinucleotide - reduced <=> (S)-3-Hydroxytetradecanoyl-CoA + Nicotinamide adenine dinucleotide in the cytosol. 3-hydroxyacyl-CoA dehydrogenase (3-oxotetradecanoyl-CoA) (EC 1.1.1.211, 1.1.1.35), encoded by fadJ or fadB.
- (S)-3-Hydroxytetradecanoyl-CoA <=> H2O + Trans-Tetradec-2-enoyl-CoA in the cytosol. 3-hydroxyacyl-CoA dehydratase (3-hydroxytetradecanoyl-CoA) (EC 4.2.1.17, 4.2.1.74), encoded by fadJ or fadB.
- Flavin adenine dinucleotide oxidized + Tetradecanoyl-CoA (n-C14:0CoA) <=> Flavin adenine dinucleotide reduced + Trans-Tetradec-2-enoyl-CoA in the cytosol. Acyl-CoA dehydrogenase (tetradecanoyl-CoA) (EC 1.3.3.6, 1.3.8.7, 1.3.8.8), encoded by fadE.
- Tetradecenoyl-CoA (n-C14:1CoA) <=> Trans-Tetradec-2-enoyl-CoA in the cytosol. 3-cis-2-trans-enoyl-CoA isomerase (EC 5.3.3.8), encoded by fadB.
- Acetyl-CoA + Tetradecanoyl-CoA (n-C14:0CoA) <=> 3-Oxohexadecanoyl-CoA + Coenzyme A in the cytosol. Acetyl-CoA C-acyltransferase (tetradecanoyl-CoA) (r) (EC 2.3.1.155, 2.3.1.16, 2.3.1.9), encoded by fadI or fadA.
- 3-Oxohexadecanoyl-CoA + H+ + Nicotinamide adenine dinucleotide - reduced <=> (S)-3-Hydroxyhexadecanoyl-CoA + Nicotinamide adenine dinucleotide in the cytosol. 3-hydroxyacyl-CoA dehydrogenase (3-oxohexadecanoyl-CoA) (EC 1.1.1.211, 1.1.1.35), encoded by fadJ or fadB.
- (S)-3-Hydroxyhexadecanoyl-CoA <=> H2O + Trans-Hexadec-2-enoyl-CoA in the cytosol. 3-hydroxyacyl-CoA dehydratase (3-hydroxyhexadecanoyl-CoA) (EC 4.2.1.17, 4.2.1.74), encoded by fadJ or fadB.
- Flavin adenine dinucleotide oxidized + Palmitoyl-CoA (n-C16:0CoA) <=> Flavin adenine dinucleotide reduced + Trans-Hexadec-2-enoyl-CoA in the cytosol. Acyl-CoA dehydrogenase (hexadecanoyl-CoA) (EC 1.3.3.6, 1.3.8.7, 1.3.8.8), encoded by fadE.
- Hexadecenoyl-CoA (n-C16:1CoA) <=> Trans-Hexadec-2-enoyl-CoA in the cytosol. 3-cis-2-trans-enoyl-CoA isomerase (EC 5.3.3.8), encoded by fadB.
- Acetyl-CoA + ATP C10H12N5O13P3 + Bicarbonate => ADP C10H12N5O10P2 + Malonyl CoA C24H33N7O19P3S + H+ + Phosphate in the cytosol. Acetyl-CoA carboxylase (EC 6.4.1.2), encoded by accA and accD and accB and accC.
- Acyl carrier protein + Malonyl CoA C24H33N7O19P3S <=> Coenzyme A + Malonyl-[acyl-carrier protein] in the cytosol. Malonyl-CoA-ACP transacylase (EC 2.3.1.-, 2.3.1.0, 2.3.1.39), encoded by fabD and acpP.
- Acetyl-CoA + Malonyl-[acyl-carrier protein] + H+ => Acetoacetyl-ACP + CO2 + Coenzyme A in the cytosol. Beta-ketoacyl-ACP synthase (2) (EC 2.3.1.180), encoded by fabH.
- Acyl carrier protein + Acetyl-CoA <=> Acetyl-ACP + Coenzyme A in the cytosol. Acetyl-CoA ACP transacylase (EC 2.3.1.-, 2.3.1.179, 2.3.1.180), encoded by fabH and acpP.
- Flavin adenine dinucleotide oxidized + Stearoyl-CoA (n-C18:0CoA) <=> Flavin adenine dinucleotide reduced + Trans-Octadec-2-enoyl-CoA in the cytosol. Acyl-CoA dehydrogenase (octadecanoyl-CoA), encoded by fadE.
- Octadecenoyl-CoA (n-C18:1CoA) <=> Trans-Octadec-2-enoyl-CoA in the cytosol. 3-cis-2-trans-enoyl-CoA isomerase (EC 5.3.3.8), encoded by fadB.
- (S)-3-Hydroxyoctadecanoyl-CoA <=> Trans-Octadec-2-enoyl-CoA + H2O in the cytosol. 3-hydroxyacyl-CoA dehydratase (3-hydroxyoctadecanoyl-CoA) (EC 4.2.1.134, 4.2.1.17), encoded by fadJ or fadB.
- 3-Oxooctadecanoyl-CoA + H+ + Nicotinamide adenine dinucleotide - reduced <=> (S)-3-Hydroxyoctadecanoyl-CoA + Nicotinamide adenine dinucleotide in the cytosol. 3-hydroxyacyl-CoA dehydrogenase (3-oxooctadecanoyl-CoA), peroxisomal (EC 1.1.1.35), encoded by fadJ or fadB.